One subsystem of 1380767.3 (emmamglass/PATHGENN), a genome-scale metabolic model of Campylobacter jejuni subsp. jejuni 00-2426: 16 reactions and 14 genes.
The model file names no subsystems; reactions are grouped by the subsystem or pathway that their identifiers have in BiGG, VMH, KEGG or MetaCyc, so a group may be only a fragment of its pathway.
Gene identifiers with a prefix, such as bgl:bglu_2g06740, appear to be sequence matches in KEGG and can belong to other species.

1. Molybdenum Cofactor Biosynthesis Protein 1, EC 4.1.99.18
   GTP + H2O -> 8-amino-2,12,12-trihydroxy-4,4a,5a,6,9,10,11,11a,12,12a-decahydro-[1,3,2]dioxaphosphinino[4',5':5,6]pyrano[3,2-g]pteridine 2-oxide + PPi + H+  (cytosol)
   Genes: bgl:bglu_2g06740 or cjn:ICDCCJ07001_158

2. Aminodeoxychorismate Synthase, EC 2.6.1.85
   Chorismate + L-Glutamine <-> ADC + L-Glutamate  (cytosol)
   Genes: cji:CJSA_0815 or cji:CJSA_0816

3. 7,8-dihydrofolate synthetase, EC 6.3.2.12, 6.3.2.17
   Dihydropteroate + ATP + L-Glutamate -> Dihydrofolate + ADP + Phosphate + H+  (cytosol)
   Genes: cjej:N564_01055

4. Aminodeoxychorismate Lyase, EC 4.1.3.38
   ADC -> Pyruvate + H+ + ABEE  (cytosol)
   Genes: cji:CJSA_0816

5. (2-amino-4-hydroxy-7,8-dihydropteridin-6-yl)methyl-diphosphate:4-aminobenzoate 2-amino-4-hydroxydihydropteridine-6-methenyltransferase, EC 2.5.1.15
   ABEE + 2-Amino-4-hydroxy-6-hydroxymethyl-7-8-dihydropteridinediphosphate -> PPi + Dihydropteroate  (cytosol)
   Genes: cje:Cj0585

6. 2-Amino-4-hydroxy-6-hydroxymethyl-7,8-dihydropteridine:4-, EC 2.5.1.15
   ABEE + 6-hydroxymethyl dihydropterin <-> H2O + Dihydropteroate  (cytosol)
   Genes: cje:Cj0585

7. Gtp 8,9-Hydrolase, EC 3.5.4.16
   H2O + GTP -> Formamidopyrimidine nucleoside triphosphate + H+  (cytosol)
   Genes: cje:Cj0194 or cje:Cj0705 or wsu:WS2117

8. Formamidopyrimidine Nucleoside Triphosphate Amidohydrolase, EC 3.5.4.16
   H2O + Formamidopyrimidine nucleoside triphosphate <-> 2,5-Diaminopyrimidine nucleoside triphosphate + Formate + H+  (cytosol)
   Genes: cje:Cj0194 or cje:Cj0705 or wsu:WS2117

9. 2,5-Diaminopyrimidine Nucleoside Triphosphate Mutase, EC 3.5.4.16
   2,5-Diaminopyrimidine nucleoside triphosphate <-> 2,5-Diamino-6-(5'-triphosphoryl-3',4'-trihydroxy-2'-oxopentyl)- amino-4-oxopyrimidine  (cytosol)
   Genes: cje:Cj0194 or cje:Cj0705 or wsu:WS2117

10. 2-Amino-4-Hydroxy-6-(Erythro-1,2,3-Trihydroxypropyl) Dihydropteridine Triphosphate Hydrolase, EC 3.5.4.16
   2,5-Diamino-6-(5'-triphosphoryl-3',4'-trihydroxy-2'-oxopentyl)- amino-4-oxopyrimidine -> H2O + 7,8-Dihydroneopterin 3'-triphosphate  (cytosol)
   Genes: cje:Cj0194 or cje:Cj0705 or wsu:WS2117

11. 2-Amino-4-Hydroxy-6-(Erythro-1,2,3-Trihydroxypropyl) Dihydropteridine Triphosphate Phosphohydrolase (Alkaline Optimum), EC 3.1.3.1
   7,8-Dihydroneopterin 3'-triphosphate + 3 H2O -> Dihydroneopterin + 3 Phosphate + 2 H+  (cytosol)
   Genes: llm:llmg_1854

12. Dihydroneopterin Aldolase, EC 4.1.2.25
   Dihydroneopterin <-> 6-hydroxymethyl dihydropterin + Glycolaldehyde  (cytosol)
   Genes: cje:Cj0356c

13. 2-amino-4-hydroxy-6-hydroxymethyldihydropteridine diphosphokinase, EC 2.7.6.3
   ATP + 6-hydroxymethyl dihydropterin <-> AMP + 2 H+ + 2-Amino-4-hydroxy-6-hydroxymethyl-7-8-dihydropteridinediphosphate  (cytosol)
   Genes: cje:Cj0065c

14. 2-Amino-4-Hydroxy-6-(Erythro-1,2,3-Trihydroxypropyl) Dihydropteridine Triphosphate Lyase, EC 4.2.3.12
   7,8-Dihydroneopterin 3'-triphosphate <-> Triphosphate + 6-Pyruvoyltetrahydropterin  (cytosol)
   Genes: cje:Cj0159c

15. 7,8-Dihydroneopterin 3'-Triphosphate Acetaldehyde-Lyase (6-Carboxy-5,6,7,8-Tetrahydropterin And Triphosphate-Forming), EC 4.1.2.50
   H2O + 7,8-Dihydroneopterin 3'-triphosphate <-> 2-amino-4-oxo-3,4,5,6,7,8-hexahydropteridine-6-carboxylate + H+ + Acetaldehyde + Triphosphate  (cytosol)
   Genes: cje:Cj0159c

16. 7-carboxy-7-carbaguanine:ammonia ligase (ADP-forming), EC 6.3.4.20
   2-amino-4-oxo-4,7-dihydro-3H-pyrrolo[2,3-d]pyrimidine-5-carboxylate + ATP + NH3 -> 7-Cyano-7-deazaguanine + H2O + ADP + Phosphate + H+  (cytosol)
   Genes: cjp:A911_00075

Subsystem: Folate biosynthesis